One subsystem of 1655.52 (emmamglass/Bacterial_Pathogens_GENRE_Database), a genome-scale metabolic model of Actinomyces naeslundii: 79 reactions and 118 genes.
The model file names no subsystems; reactions are grouped by the subsystem or pathway that their identifiers have in BiGG, VMH, KEGG or MetaCyc, so a group may be only a fragment of its pathway.
Identifiers like ane:AN27039_3145 are KEGG genes, often of other species, which seem to stand in for this genome's matching genes.

1. GTP diphosphohydrolase (diphosphate-forming), EC 3.6.1.19, 3.6.1.8
   GTP + H2O -> PPi + 2 H+ + GMP  (cytosol)
   Genes: ane:AN27039_3145 or cst:CLOST_0588

2. Guanylate Kinase, EC 2.7.4.8
   GMP + ATP + H+ <-> GDP + ADP  (cytosol)
   Genes: ane:AN27039_2620 or pvs:A1sIA79_03360

3. 5'-AMP nucleotidase, EC 3.1.3.5
   H2O + GMP <-> Guanosine + Phosphate  (cytosol)
   Genes: ane:AN27039_0551 or aos:AXE84_03095

4. 3.6.4.9-RXN, EC 3.6.1.15, 3.6.1.3, 3.6.1.5
   H2O + ATP -> ADP + Phosphate + H+  (cytosol)
   Genes: cuq:Cul210931_1762 or gps:C427_1952 or ols:Olsu_1341 or avc:NCTC10951_02176 or brx:BH708_02845 or mana:MAMMFC1_02834 or ane:AN27039_1517 or shew:CKQ84_00235 or ane:AN27039_0898 or hrb:Hrubri_1499 or aaxa:NCTC10138_00241

5. Gtp Diphosphokinase, EC 2.7.6.5
   ATP + GTP <-> Guanosine 5'-triphosphate,3'-diphosphate + AMP + 2 H+  (cytosol)
   Genes: aos:AXE84_05665 or ane:AN27039_2554

6. Guanosine-5'-Triphosphate,3'-Diphosphate Pyrophosphatase, EC 3.6.1.11, 3.6.1.40
   H2O + Guanosine 5'-triphosphate,3'-diphosphate -> Guanosine 3',5'-bis(diphosphate) + Phosphate + H+  (cytosol)
   Genes: teh:GKE56_16120 or aos:AXE84_06550 or ane:AN27039_1429

7. Guanosine-3',5'-bis(diphosphate) 3'-pyrophosphohydrolase, EC 3.1.7.2
   H2O + Guanosine 3',5'-bis(diphosphate) -> PPi + GDP  (cytosol)
   Genes: ane:AN27039_2554

8. Sulfate Adenylyltransferase, EC 2.7.7.4
   APS + PPi -> Sulfate + ATP  (cytosol)
   Genes: ane:AN27039_2123 or aos:AXE84_09025 or pmob:HG718_01310 or fer:FNB15_04195 or ane:AN27039_2124

9. GTP:pyruvate 2-O-phosphotransferase, EC 2.7.1.40
   GDP + Phosphoenolpyruvate + H+ <-> Pyruvate + GTP  (cytosol)
   Genes: mlp:MLM_2537 or aos:AXE84_11420

10. dATP:pyruvate O2-phosphotransferase, EC 2.7.1.40
   Phosphoenolpyruvate + H+ + dGDP <-> Pyruvate + dGTP  (cytosol)
   Genes: mlp:MLM_2537 or aos:AXE84_11420

11. dATP:pyruvate 2-O-phosphotransferase, EC 2.7.1.40
   dADP + Phosphoenolpyruvate + H+ <-> dATP + Pyruvate  (cytosol)
   Genes: mlp:MLM_2537 or aos:AXE84_11420

12. Dadp Phosphotransferase, EC 2.7.4.6
   ATP + dADP <-> ADP + dATP  (cytosol)
   Genes: aos:AXE84_09145

13. dGTP triphosphohydrolase, EC 3.1.5.1
   dGTP + H2O <-> Deoxyguanosine + Triphosphate + H+  (cytosol)
   Genes: ane:AN27039_2441 or aos:AXE84_10225

14. 2'-Deoxyguanosine 5'-triphosphate diphosphohydrolase, EC 3.6.1.-, 3.6.1.19
   H2O + dGTP -> PPi + 2 H+ + dGMP  (cytosol)
   Genes: ane:AN27039_3145 or cst:CLOST_0588

15. Dgmp Phosphotransferase, EC 2.7.4.12, 2.7.4.8
   dGMP + ATP + H+ <-> dGDP + ADP  (cytosol)
   Genes: ane:AN27039_2620 or pvs:A1sIA79_03360

16. 2'-Deoxyguanosine 5'-diphosphate:oxidized-thioredoxin, EC 1.17.4.1
   GDP + trdrd <-> H2O + dGDP + trdox  (cytosol)
   Genes: ane:AN27039_0952 or jpo:G7058_09485 or ane:AN27039_0953 or aos:AXE84_04715

17. Dgdp Phosphotransferase, EC 2.7.4.6
   ATP + dGDP <-> ADP + dGTP  (cytosol)
   Genes: aos:AXE84_09145

18. 2'-Deoxyadenosine 5'-diphosphate:oxidized-thioredoxin, EC 1.17.4.1
   ADP + trdrd <-> H2O + dADP + trdox  (cytosol)
   Genes: ane:AN27039_0952 or jpo:G7058_09485 or ane:AN27039_0953 or aos:AXE84_04715

19. Atp:Damp Phosphotransferase, EC 2.7.4.11, 2.7.4.3
   ATP + H+ + dAMP <-> ADP + dADP  (cytosol)
   Genes: ane:AN27039_0291

20. 2'-Deoxyguanosine 5'-monophosphate phosphohydrolase, EC 3.1.3.5
   H2O + dGMP -> Phosphate + Deoxyguanosine  (cytosol)
   Genes: ane:AN27039_0551 or aos:AXE84_03095

21. Deoxyadenosine 5'-Triphosphate:Dna Deoxynucleotidyltransferase (Dna-Directed), EC 2.7.7.7
   PPi -> dATP  (cytosol)
   Genes: csg:Cylst_6552 or swf:E3E12_04895 or ane:AN27039_0678 or ane:AN27039_0604 or tro:trd_0207 or ane:AN27039_0233 or neh:E3E11_05165 or ane:AN27039_0679 or pfla:Pflav_090470 or rca:Rcas_1545 or ane:AN27039_2306 or ane:AN27039_2774 or aos:AXE84_05010 or aos:AXE84_01825 or ane:AN27039_2979 or ane:AN27039_0791 or aos:AXE84_09675 or dau:Daud_0562 or cmv:CMUST_02985 or ane:AN27039_2886 or bch:Bcen2424_6832 or sms:SMDSEM_085 or adg:Adeg_0434

22. Deoxyguanosine 5'-Triphosphate:Dna Deoxynucleotidyltransferase (Dna-Directed), EC 2.7.7.7
   PPi -> dGTP  (cytosol)
   Genes: csg:Cylst_6552 or swf:E3E12_04895 or ane:AN27039_0678 or ane:AN27039_0604 or tro:trd_0207 or ane:AN27039_0233 or neh:E3E11_05165 or ane:AN27039_0679 or pfla:Pflav_090470 or rca:Rcas_1545 or ane:AN27039_2306 or ane:AN27039_2774 or aos:AXE84_05010 or aos:AXE84_01825 or ane:AN27039_2979 or ane:AN27039_0791 or aos:AXE84_09675 or dau:Daud_0562 or cmv:CMUST_02985 or ane:AN27039_2886 or bch:Bcen2424_6832 or sms:SMDSEM_085 or adg:Adeg_0434

23. Hypoxanthine Phosphoribosyltransferase, EC 2.4.2.8
   HYXN + PRPP -> PPi + H+ + IMP  (cytosol)
   Genes: ane:AN27039_0473

24. IMP dehydrogenase, EC 1.1.1.205
   H2O + NAD + IMP <-> NADH + H+ + XMP  (cytosol)
   Genes: ane:AN27039_0231 or avc:NCTC10951_00031 or aos:AXE84_01830 or ane:AN27039_0235

25. Gmp Synthetase, EC 6.3.4.1, 6.3.5.2
   ATP + NH3 + XMP -> PPi + AMP + 3 H+ + GMP  (cytosol)
   Genes: aos:AXE84_04105 or ane:AN27039_1297 or ane:AN27039_0180 or aos:AXE84_04125 or ane:AN27039_0181

26. GMP synthase, EC 6.3.5.2
   H2O + ATP + L-Glutamine + XMP -> PPi + AMP + L-Glutamate + 3 H+ + GMP  (cytosol)
   Genes: aos:AXE84_04105 or ane:AN27039_1297 or ane:AN27039_0180 or aos:AXE84_04125 or ane:AN27039_0181

27. Xanthosine 5'-Phosphate Phosphohydrolase, EC 3.1.3.5
   H2O + XMP -> Xanthosine + Phosphate  (cytosol)
   Genes: ane:AN27039_0551 or aos:AXE84_03095

28. 5'-AMP nucleotidase, EC 3.1.3.5, 3.1.3.99
   H2O + IMP <-> Inosine + Phosphate  (cytosol)
   Genes: ane:AN27039_0551 or aos:AXE84_03095

29. Adenosine Deaminase, EC 3.5.4.4
   H2O + H+ + Adenosine <-> NH3 + Inosine  (cytosol)
   Genes: ane:AN27039_0354

30. ADENYLOSUCCINATE-SYNTHASE-RXN, EC 6.3.4.4
   GTP + L-Aspartate + IMP -> Phosphate + GDP + 2 H+ + Adenylosuccinate  (cytosol)
   Genes: ane:AN27039_0591

31. 6-N-(1,2-dicarboxyethyl)AMP AMP-lyase, EC 4.3.2.2
   Adenylosuccinate <-> AMP + Fumarate  (cytosol)
   Genes: ane:AN27039_0881

32. 6-N-(1,2-Dicarboxyethyl)Amp Amp-Lyase, EC 4.3.2.2
   SAICAR <-> Fumarate + AICAR  (cytosol)
   Genes: ane:AN27039_0881

33. 10-Formyltetrahydrofolate:5'-phosphoribosyl-5-amino-4-, EC 2.1.2.3
   10-Formyltetrahydrofolate + AICAR <-> FAICAR + Tetrahydrofolate  (cytosol)
   Genes: ane:AN27039_1979

34. Phosphoribosylglycinamide Formyltransferase, EC 2.1.2.2
   10-Formyltetrahydrofolate + GAR <-> H+ + Tetrahydrofolate + N-Formyl-GAR  (cytosol)
   Genes: ane:AN27039_2746 or aos:AXE84_11305

35. Phosphoribosylformylglycinamidine Synthase, EC 6.3.5.3
   N-Formyl-GAR + H2O + ATP + L-Glutamine -> 5'-Phosphoribosylformylglycinamidine + ADP + Phosphate + L-Glutamate + H+  (cytosol)
   Genes: opr:Ocepr_0685 or fnf:BSQ88_05135

36. Phosphoribosylformylglycinamidine Cyclo-Ligase, EC 6.3.3.1
   ATP + 5'-Phosphoribosylformylglycinamidine <-> ADP + Phosphate + H+ + AIR  (cytosol)
   Genes: ane:AN27039_0538

37. 5-Amino-1-(5-Phospho-D-Ribosyl)Imidazole:Carbon-Dioxide Ligase (Adp-Forming), EC 6.3.4.18
   H2CO3 + AIR + ATP -> 5-phosphoribosyl-5-carboxyaminoimidazole + ADP + Phosphate + 2 H+  (cytosol)
   Genes: aos:AXE84_07620 or ane:AN27039_1714

38. IMP 1,2-hydrolase (decyclizing), EC 2.1.2.3, 3.5.4.10
   FAICAR -> H2O + IMP  (cytosol)
   Genes: ane:AN27039_1979

39. Diphosphate 5-Phospho-Alpha-D-Ribosyltransferase, EC 2.4.2.22, 2.4.2.7, 2.4.2.8
   Guanine + PRPP -> PPi + H+ + GMP  (cytosol)
   Genes: ane:AN27039_0473 or ane:AN27039_2553 or syf:Synpcc7942_2454

40. Xmp:Pyrophosphate Phosphoribosyltransferase, EC 2.4.2.22, 2.4.2.8
   XAN + PRPP -> PPi + H+ + XMP  (cytosol)
   Genes: ane:AN27039_0473

41. AMP polynucleotidylexotransferase, EC 2.7.7.19, 2.7.7.48, 2.7.7.6
   PPi -> ATP  (cytosol)
   Genes: aos:AXE84_08000 or ane:AN27039_2621 or aos:AXE84_02010 or aos:AXE84_08005

42. Gtp:Rna Guanylyltransferase (Dna-Directed), EC 2.7.7.48, 2.7.7.6
   PPi -> GTP  (cytosol)
   Genes: aos:AXE84_08000 or ane:AN27039_2621 or aos:AXE84_02010 or aos:AXE84_08005

43. ATP:carbamate phosphotransferase, EC 2.7.2.2
   ADP + 2 H+ + Carbamoylphosphate -> ATP + CO2 + NH3  (cytosol)
   Genes: ane:AN27039_2630

44. APS:ATP adenylyltransferase, EC 2.7.7.53
   ATP + APS -> AppppA + Sulfate + H+  (cytosol)
   Genes: avc:NCTC10951_00664 or acm:AciX9_3617

45. P1,P4-Bis(5'-Adenosyl)-Tetraphosphate Adenylohydrolase, EC 3.6.1.17, 3.6.1.61
   H2O + AppppA <-> ATP + AMP + H+  (cytosol)
   Genes: lkf:DNL43_07905

46. ADP:ATP adenylyltransferase, EC 2.7.7.53
   ATP + ADP -> Phosphate + H+ + AppppA  (cytosol)
   Genes: avc:NCTC10951_00664 or acm:AciX9_3617

47. Adenylylsulfate Kinase, EC 2.7.1.25
   ATP + APS <-> 3-phosphoadenylylsulfate + ADP + H+  (cytosol)
   Genes: pmob:HG718_01310 or fer:FNB15_04195

48. 5'-Nucleotidase, EC 3.1.3.5
   H2O + AMP -> Adenosine + Phosphate  (cytosol)
   Genes: ane:AN27039_0551 or aos:AXE84_03095

49. Purine Nucleoside Phosphorylase, EC 2.4.2.1
   Phosphate + Adenosine <-> Adenine + Ribose 1-phosphate  (cytosol)
   Genes: ane:AN27039_2999 or ane:AN27039_0810 or ane:AN27039_0044

50. ADENPRIBOSYLTRAN-RXN, EC 2.4.2.7, 2.4.2.8
   Adenine + PRPP -> PPi + AMP + H+  (cytosol)
   Genes: ane:AN27039_0473 or ane:AN27039_2553 or syf:Synpcc7942_2454

51. Deoxyadenosine:orthophosphate ribosyltransferase, EC 2.4.2.1
   Adenine + deoxyribose-1-phosphate -> Phosphate + Deoxyadenosine  (cytosol)
   Genes: ane:AN27039_2999 or ane:AN27039_0810 or ane:AN27039_0044

52. Deoxyadenosine Aminohydrolase, EC 3.5.4.4
   H2O + H+ + Deoxyadenosine <-> NH3 + Deoxyinosine  (cytosol)
   Genes: ane:AN27039_0354

53. Inosine:Phosphate Alpha-D-Ribosyltransferase, EC 2.4.2.1, 2.4.2.15
   HYXN + Ribose 1-phosphate -> Phosphate + Inosine  (cytosol)
   Genes: ane:AN27039_2999 or ane:AN27039_0810 or ane:AN27039_0044

54. Xanthosine:Orthophosphate Ribosyltransferase, EC 2.4.2.-, 2.4.2.1
   XAN + Ribose 1-phosphate -> Phosphate + Xanthosine  (cytosol)
   Genes: ane:AN27039_2999 or ane:AN27039_0810 or ane:AN27039_0044

55. Purine Nucleoside Phosphorylase, EC 2.4.2.1, 2.4.2.15
   Guanine + Ribose 1-phosphate -> Phosphate + Guanosine  (cytosol)
   Genes: ane:AN27039_2999 or ane:AN27039_0810 or ane:AN27039_0044

56. 2'-Deoxyadenosine 5'-monophosphate phosphohydrolase, EC 3.1.3.5
   dAMP + H2O -> Deoxyadenosine + Phosphate  (cytosol)
   Genes: ane:AN27039_0551 or aos:AXE84_03095

57. Phosphoribosylaminoimidazole-Succinocarboxamide Synthetase, EC 6.3.2.6
   5'-Phosphoribosyl-4-carboxy-5-aminoimidazole + ATP + L-Aspartate -> SAICAR + ADP + Phosphate + 2 H+  (cytosol)
   Genes: pra:PALO_01055 or ane:AN27039_0573

58. 1-(5'-Phosphoribosyl)-5-Amino-4-Imidazolecarboxamide:Pyrophosphate Phosphoribosyltransferase, EC 2.4.2.7
   5-Amino-4-imidazolecarboxyamide + PRPP -> AICAR + PPi + H+  (cytosol)
   Genes: ane:AN27039_2553 or syf:Synpcc7942_2454

59. Deoxyguanosine:orthophosphate ribosyltransferase, EC 2.4.2.1, 2.4.2.4
   Guanine + deoxyribose-1-phosphate -> Phosphate + Deoxyguanosine  (cytosol)
   Genes: ane:AN27039_2999 or ane:AN27039_0810 or ane:AN27039_0044

60. Deoxyinosine:orthophosphate ribosyltransferase, EC 2.4.2.1, 2.4.2.4
   HYXN + deoxyribose-1-phosphate -> Deoxyinosine + Phosphate  (cytosol)
   Genes: ane:AN27039_2999 or ane:AN27039_0810 or ane:AN27039_0044

61. Adp-Ribose Pyrophosphatase, EC 3.6.1.-, 3.6.1.13, 3.6.1.21
   ADPribose + H2O -> AMP + 2 H+ + ribose-5-phosphate  (cytosol)
   Genes: saq:Sare_1932 or dgi:Desgi_1914

62. Adenylokinase, EC 2.7.4.3
   ATP + AMP + H+ <-> 2 ADP  (cytosol)
   Genes: ane:AN27039_0291

63. Adenylate Cyclase, Nucleus, EC 4.6.1.1
   ATP -> cAMP + PPi + H+  (cytosol)
   Genes: pcay:FRD00_04960 or fre:Franean1_6440 or ane:AN27039_1707 or aba:Acid345_2395 or arp:NIES39_E02730 or ter:Tery_3412 or arp:NIES39_C01830 or fri:FraEuI1c_6737 or teh:GKE56_07695 or bof:FQV39_14950 or buq:AC233_20065 or arp:NIES39_A07050

64. Adenosine 3',5'-Phosphate 5'-Nucleotidohydrolase, Nucleus, EC 3.1.4.17, 3.1.4.53
   H2O + cAMP -> AMP + H+  (cytosol)
   Genes: rfs:C1I64_15250

65. Guanylate Cyclase, Nucleus, EC 4.6.1.1, 4.6.1.2
   GTP -> cGMP + PPi + H+  (cytosol)
   Genes: pcay:FRD00_04960 or fre:Franean1_6440 or ane:AN27039_1707 or aba:Acid345_2395 or arp:NIES39_E02730 or ter:Tery_3412 or arp:NIES39_C01830 or fri:FraEuI1c_6737 or teh:GKE56_07695 or bof:FQV39_14950 or buq:AC233_20065 or arp:NIES39_A07050

66. Glutamine Ribosylpyrophosphate 5-Phosphate Amidotransferase, EC 2.4.2.14
   H2O + L-Glutamine + PRPP -> PPi + L-Glutamate + H+ + 5-Phosphoribosylamine  (cytosol)
   Genes: ane:AN27039_0539

67. Phosphoribosylglycinamide Synthetase, EC 6.3.4.13
   5-Phosphoribosylamine + ATP + Glycine -> GAR + ADP + Phosphate + H+  (cytosol)
   Genes: mtw:CQW49_04980 or aos:AXE84_03180 or ane:AN27039_0574

68. P1,P4-Bis(5'-nucleosyl)-tetraphosphate nucleotidohydrolase, EC 3.6.1.17
   XppppX + H2O -> H+ + XMP + XTP  (cytosol)
   Genes: lkf:DNL43_07905

69. XTP pyrophosphohydrolase, EC 3.6.1.-, 3.6.1.19, 3.6.1.66
   XTP + H2O -> XMP + PPi + 2 H+  (cytosol)
   Genes: ane:AN27039_3145 or cst:CLOST_0588

70. Bis(5'-Nucleosyl)-Tetraphosphatase (Asymmetrical), EC 3.6.1.17
   GppppG + H2O -> GTP + H+ + GMP  (cytosol)
   Genes: lkf:DNL43_07905

71. Polyribonucleotide:Phosphate Guanylyltransferase, EC 2.7.7.8
   Phosphate -> GDP  (cytosol)
   Genes: ane:AN27039_2251 or aos:AXE84_09500

72. Polyribonucleotide:Phosphate Adenylyltransferase, EC 2.7.7.8
   Phosphate -> ADP  (cytosol)
   Genes: ane:AN27039_2251 or aos:AXE84_09500

73. 5-carboxyamino-1-(5-phospho-D-ribosyl)imidazole carboxymutase, EC 5.4.99.18
   5'-Phosphoribosyl-4-carboxy-5-aminoimidazole -> H+ + 5-phosphoribosyl-5-carboxyaminoimidazole  (cytosol)
   Genes: ane:AN27039_1715

74. ATP:IDP phosphotransferase, EC 2.7.4.6
   ATP + IDP <-> ADP + ITP  (cytosol)
   Genes: aos:AXE84_09145

75. Inosine 5'-triphosphate pyrophosphohydrolase, EC 3.6.1.-, 3.6.1.19, 3.6.1.8
   H2O + ITP -> IMP + PPi + 2 H+  (cytosol)
   Genes: ane:AN27039_3145 or cst:CLOST_0588

76. ATP:ADP phosphatransferase
   ->
   Genes: aos:AXE84_09145 Closed in the default model.

77. Gdp Phosphotransferase, EC 2.7.4.6
   ATP + GDP <-> ADP + GTP  (cytosol)
   Genes: aos:AXE84_09145

78. Atp:Didp Phosphotransferase, EC 2.7.4.6
   dIDP + ATP <-> dITP + ADP  (cytosol)
   Genes: aos:AXE84_09145

79. 2'-Deoxyinosine-5'-triphosphate pyrophosphohydrolase, EC 3.6.1.-, 3.6.1.19
   dITP + H2O -> dIMP + PPi + 2 H+  (cytosol)
   Genes: ane:AN27039_3145 or cst:CLOST_0588

Genes: ane:AN27039_2441, aos:AXE84_10225, ane:AN27039_2620, pvs:A1sIA79_03360, ane:AN27039_3145, cst:CLOST_0588, aos:AXE84_07620, ane:AN27039_1714, ane:AN27039_0231, avc:NCTC10951_00031, aos:AXE84_01830, ane:AN27039_0235, cuq:Cul210931_1762, gps:C427_1952, ols:Olsu_1341, avc:NCTC10951_02176, brx:BH708_02845, mana:MAMMFC1_02834, ane:AN27039_1517, shew:CKQ84_00235, ane:AN27039_0898, hrb:Hrubri_1499, aaxa:NCTC10138_00241, aos:AXE84_05665, ane:AN27039_2554, ane:AN27039_2123, aos:AXE84_09025, pmob:HG718_01310, fer:FNB15_04195, ane:AN27039_2124, aos:AXE84_04105, ane:AN27039_1297, ane:AN27039_0180, aos:AXE84_04125, ane:AN27039_0181, mlp:MLM_2537, aos:AXE84_11420, csg:Cylst_6552, swf:E3E12_04895, ane:AN27039_0678, ane:AN27039_0604, tro:trd_0207, ane:AN27039_0233, neh:E3E11_05165, ane:AN27039_0679, pfla:Pflav_090470, rca:Rcas_1545, ane:AN27039_2306, ane:AN27039_2774, aos:AXE84_05010, aos:AXE84_01825, ane:AN27039_2979, ane:AN27039_0791, aos:AXE84_09675, dau:Daud_0562, cmv:CMUST_02985, ane:AN27039_2886, bch:Bcen2424_6832, sms:SMDSEM_085, adg:Adeg_0434, ane:AN27039_0952, jpo:G7058_09485, ane:AN27039_0953, aos:AXE84_04715, teh:GKE56_16120, aos:AXE84_06550, ane:AN27039_1429, ane:AN27039_0473, ane:AN27039_2553, syf:Synpcc7942_2454, aos:AXE84_08000, ane:AN27039_2621, aos:AXE84_02010, aos:AXE84_08005, mtw:CQW49_04980, aos:AXE84_03180, ane:AN27039_0574, opr:Ocepr_0685, fnf:BSQ88_05135, ane:AN27039_2630, avc:NCTC10951_00664, acm:AciX9_3617, ane:AN27039_0551, aos:AXE84_03095, pra:PALO_01055, ane:AN27039_0573, ane:AN27039_0881, ane:AN27039_2999, ane:AN27039_0810, ane:AN27039_0044, saq:Sare_1932, dgi:Desgi_1914, ane:AN27039_0291, ane:AN27039_1979, pcay:FRD00_04960, fre:Franean1_6440, ane:AN27039_1707, aba:Acid345_2395, arp:NIES39_E02730, ter:Tery_3412, arp:NIES39_C01830, fri:FraEuI1c_6737, teh:GKE56_07695, bof:FQV39_14950, buq:AC233_20065, arp:NIES39_A07050, ane:AN27039_2746, aos:AXE84_11305, ane:AN27039_0539, lkf:DNL43_07905, ane:AN27039_0538, rfs:C1I64_15250, ane:AN27039_2251, aos:AXE84_09500, ane:AN27039_1715, ane:AN27039_0591, aos:AXE84_09145, ane:AN27039_0354

Subsystem: Purine metabolism